beta-D-glucuronide and D-glucuronate degradation in an organism or community that the file does not name
Subsystem of R_gnavus (DriesClose/Validation-PaRMMoSaHN), a genome-scale metabolic model of an organism or community that the file does not name. It holds 8 reactions and 3 genes.

- D-Galacturonate <=> D-Tagaturonate in the cytosol. D-Galacturonate aldose-ketose-isomerase (EC 5.3.1.12), encoded by BPNJPA_09850 or BPNJPA_12415.
- galacturonate <=> D-Tagaturonate in the cytosol. D-Galacturonate aldose-ketose-isomerase (EC 5.3.1.12), encoded by BPNJPA_09850 or BPNJPA_12415.
- H2O + Luteolin 7-O-[beta-D-glucuronosyl-(1->2)-beta-D-glucuronide]-4'-O-beta-D- glucuronide => Glucuronate + Luteolin 7-O-beta-D-diglucuronide in the cytosol. beta-D-glucuronoside glucuronosohydrolase (EC 3.2.1.31), encoded by BPNJPA_15180.
- Glucuronate <=> D-Fructuronate in the cytosol. D-glucuronate aldose-ketose-isomerase (EC 5.3.1.12), encoded by BPNJPA_09850 or BPNJPA_12415.
- beta-D-Glucuronic acid <=> D-Fructuronate in the cytosol. D-glucuronate aldose-ketose-isomerase (EC 5.3.1.12), encoded by BPNJPA_09850 or BPNJPA_12415.
- H2O + SN-38G => Glucuronate + SN-38 in the cytosol. SN38 glucuronide glucuronosohydrolase (EC 3.2.1.31), encoded by BPNJPA_15180.
- H2O + Luteolin 7-O-[beta-D-glucuronosyl-(1->2)-beta-D-glucuronide]-4'-O-beta-D- glucuronide => Luteolin 7-O-beta-D-diglucuronide + beta-D-Glucuronic acid in the cytosol. beta-D-glucuronoside glucuronosohydrolase (EC 3.2.1.31), encoded by BPNJPA_15180.
- H2O + SN-38G => SN-38 + beta-D-Glucuronic acid in the cytosol. SN38 glucuronide glucuronosohydrolase (EC 3.2.1.31), encoded by BPNJPA_15180.